Amino sugar and nucleotide sugar metabolism in Homo sapiens
Subsystem of blankName (saracardoso/Metabolic_Models), a genome-scale metabolic model of Homo sapiens. It holds 32 reactions and 31 genes.

reaction | equation | compartment | EC | gene rule | PMID
MAR03986 | 2 chitin-component + H2O → chitobiose | extracellular | - | CHIT1 or CHIA | 17267599 Closed in the default model.
MAR03988 | chitobiose + H2O → 2 N-acetylglucosamine | lysosome | 3.2.1.52 | HEXB or HEXD or HEXA | 10481922, 2423070, 6219664, 758959
MAR04124 | H+ + UDP-glucuronate → CO2 + UDP-xylose | endoplasmic reticulum | 4.1.1.35 | UXS1 | 11877387
MAR04494 | ATP + glucosamine → ADP + glucosamine-6-phosphate + H+ | cytosol | 2.7.1.1 | GCK or HKDC1 or HK1 or HK2 or HK3 | 16906315, 7061426, 7150652, 8717435 Closed in the default model.
MAR04299 | glucosamine-6-phosphate + H2O → fructose-6-phosphate + H+ + NH3 | cytosol | 3.5.99.6 | GNPDA1 or GNPDA2 | 10481053, 12965206, 14484386, 7577655
MAR04300 | fructose-6-phosphate + glutamine → glucosamine-6-phosphate + glutamate | cytosol | 2.6.1.16 | GFPT2 or GFPT1 | 10806197, 1247594 Closed in the default model.
MAR04628 | acetyl-CoA + glucosamine-6-phosphate → CoA + H+ + N-acetylglucosamine-6-phosphate | cytosol | 2.3.1.4 | GNPNAT1 | 10777580, 13428743, 2390284
MAR04629 | H2O + N-acetylglucosamine-6-phosphate → acetate + glucosamine-6-phosphate | cytosol | 3.5.1.25 | AMDHD2 or CEMP1 | -
MAR04631 | N-acetylglucosamine-6-phosphate → N-acetylglucosamine-1-phosphate | cytosol | 5.4.2.3 | PGM3 | 11004509, 1149741
MAR04158 | H+ + N-acetylglucosamine-1-phosphate + UTP → PPi + UDP-N-acetylglucosamine | cytosol | 2.7.7.23 | UAP1 or UAP1L1 | 6303311
MAR04159 | UDP-N-acetyl-D-galactosamine ⇌ UDP-N-acetylglucosamine | cytosol | 5.1.3.7 | GALE | 11841944, 2820646, 656081
MAR04526 | H2O + UDP-N-acetylglucosamine → H+ + N-acetyl-D-mannosamine + UDP | cytosol | 5.1.3.14 | GNE | 10431835, 15748884, 3740419, 4337336, 5063602, 5417402, 9305887, 9305888
MAR04527 | N-acetyl-D-mannosamine ⇌ N-acetylglucosamine | cytosol | 5.1.3.8 | RENBP | 10502668, 11098137, 3977862, 3995085, 6303311, 9990133
MAR04524 | ATP + N-acetylglucosamine → ADP + H+ + N-acetylglucosamine-6-phosphate | cytosol | 2.7.1.59 | NAGK | 10824116, 9523722
MAR04528 | ATP + N-acetyl-D-mannosamine → ADP + H+ + N-acetylmannosamine-6-phosphate | cytosol | 2.7.1.60 | GNE | 10431835, 6303311
MAR04529 | H2O + N-acetylmannosamine-6-phosphate + PEP → N-acetylneuraminate-9-phosphate + Pi | cytosol | 2.5.1.56, 2.5.1.57 | NANS | 10749855, 11886839, 3977862, 6093772
MAR04530 | H2O + N-acetylneuraminate-9-phosphate → N-acetylneuraminate + Pi | cytosol | 3.1.3.29 | NANP | 16237198, 6093772, 6651781
MAR04531 | H+ + N-acetylneuraminate + NADH + O2 → H2O + NAD+ + neungc | cytosol | 1.14.18.2 | - | 11522391, 12192086
MAR04532 | CMP-neuNGc + PPi ⇌ CTP + neungc | cytosol | 2.7.7.43 | CMAS | 1577759, 422125, 4288894, 4803836, 9689047
MAR08377 | CTP + N-acetylneuraminate → CMP-N-acetylneuraminate + PPi | cytosol | 2.7.7.43 | CMAS | -
MAR08373 | N-acetyl-D-mannosamine + pyruvate ⇌ N-acetylneuraminate | cytosol | - | NPL | -
MAR04525 | H2O + UDP-N-acetylglucosamine → H+ + N-acetyl-D-mannosamine + UDP | endoplasmic reticulum | 5.1.3.14 | GNE | 10431835, 15748884, 3740419, 4337336, 5063602, 5417402, 9305887, 9305888
MAR04533 | CMP-neuNGc + H2O + NAD+ → CMP-N-acetylneuraminate + H+ + NADH + O2 | cytosol | 1.14.18.2 | - | 11211935, 2249689, 8112313 Closed in the default model.
MAR04534 | CMP-neuNGc + H2O + NADP+ → CMP-N-acetylneuraminate + H+ + NADPH + O2 | cytosol | 1.14.18.2 | - | 10052592, 1964451, 2249689
MAR04536 | CMP-N-acetylneuraminate + PPi ⇌ CTP + N-acetylneuraminate | nucleus | 2.7.7.43 | CMAS | 6084482, 9689047
MAR08366 | ATP + N-acetylgalactosamine → ADP + H+ + N-acetylgalactosamine-1-phosphate | cytosol | - | - | - Closed in the default model.
MAR08368 | H+ + N-acetylgalactosamine-1-phosphate + UTP → PPi + UDP-N-acetyl-D-galactosamine | cytosol | - | - | - Closed in the default model.
MAR08367 | ITP + N-acetylgalactosamine → H+ + IDP + N-acetylgalactosamine-1-phosphate | cytosol | - | - | - Closed in the default model.
MAR08371 | H2O + mannose-6-phosphate + PEP → 3-deoxy-D-glycero-D-galacto-2-nonulosonic acid-9-phosphate + Pi | cytosol | - | NANS | -
MAR08372 | 3-deoxy-D-glycero-D-galacto-2-nonulosonic acid-9-phosphate + H2O → 3-deoxy-D-glycero-D-galacto-2-nonulosonic acid + Pi | cytosol | - | - | -
MAR08375 | chitin-component + H2O → N-acetylglucosamine | cytosol | 3.2.1.14 | MANSC1 or CHI3L1 or CHIT1 or CHIA | - Closed in the default model.
MAR08376 | chitin-component + H2O → N-acetylglucosamine | extracellular | 3.2.1.14 | CHIA | - Closed in the default model.